# Cardiolipin Biosynthesis CL(14:1(9Z)/15:1(11Z)/15:1(11Z)/16:0) (SMP0009955, PW010813)

Organism: Saccharomyces cerevisiae
Category: Metabolite Pathway / Metabolic

## Summary
The biosynthesis of cardiolipin (CL) begins in the endoplasmic reticulum. Glycerone phosphate interacts with an NADPH resulting in the release of NADP and glycerol 3-phosphate. Glycerol 3-phosphate reacts with glycerol-3-phosphate O-acyltransferase resulting in the release of 1-acyl-sn-glycerol 3-phosphate (lysophosphatidic acid or LysoPA). The resulting compound reacts with an acyl-CoA via lysophosphatidate acyltransferase, resulting in the release of a phosphatidic acid (PA or 1,2-diacyl-sn-glycerol 3-phosphate). Phosphatidic acid is transported to the mitochondrial outer membrane. Once in, it gets transported into the mitochondrial inner membrane. The phosphatidic acid reacts with cytidine triphosphate through a phosphatidate cytidyltransferase resulting in the release of a CDP-diacylglycerol (CDP-DG). The resulting compound reacts with a glycerol 3-phosphate through a CDP-diacylglycerol-glycerol-3-phosphate 3-phosphatidyltransferase resulting in the release of cytidine monophosphate and phosphatidylglycerophosphate (PGP). PGP reacts with phosphatidylglycerophosphatase GEP4 resulting in the release of phosphatidylglycerol (PG). PG reacts with a CDP-DG through a cardiolipin synthase resulting in the release of CL and cytidine monophosphate. Cardiolipin remodelling begins with the removal of an acyl chain to form 1-monolysocardiolipin (1-MLCL) via the lipase Cld1p. This is followed by the enzyme Taz1p transferring an acyl chain from a phospholipid (e.g. phosphatidylcholine) to reform cardiolipin.

## Reactions and transport
1. Hydrogen Ion + Glycerone phosphate + NADPH => NADP + Glycerol 3-phosphate
2. (2E)-Hexadecenoyl-CoA + Glycerol 3-phosphate => Coenzyme A + 1-palmitoylglycerol 3-phosphate; catalyst: Glycerol-3-phosphate O-acyltransferase (GPT2, SCT1)
3. Palmityl-CoA + 1-palmitoylglycerol 3-phosphate => Coenzyme A + PA(14:1(9Z)/15:1(11Z)); catalyst: oleoyl-CoA: lysophosphatidate acyltransferase (LOA1, ALE1, TGL4, SLC1, TGL5)
4. Transport: PA(14:1(9Z)/15:1(11Z)) [Mitochondrial Outer Membrane] => PA(14:1(9Z)/15:1(11Z)) [Inner Membrane]; transporter: Ups1/Mdm35p heterodimer (UPS1, MDM35)
5. Transport: PA(14:1(9Z)/15:1(11Z)) [Endoplasmic Reticulum] => PA(14:1(9Z)/15:1(11Z)) [Mitochondrial Outer Membrane]; transporter: ERMES COMPLEX (MMM1, MDM12, MDM10, MDM34)
6. Cytidine triphosphate + Hydrogen Ion + PA(14:1(9Z)/15:1(11Z)) => Pyrophosphate + CDP-DG(14:1(9Z)/15:1(11Z)); catalyst: Phosphatidate cytidylyltransferase (CDS1, TAM41); EC 2.7.7.41
7. Glycerol 3-phosphate + CDP-DG(14:1(9Z)/15:1(11Z)) => Cytidine monophosphate + PGP(16:0/16:0) + Hydrogen Ion; catalyst: CDP-diacylglycerol--glycerol-3-phosphate 3-phosphatidyltransferase (PGS1); EC 2.7.8.5
8. Water + PGP(16:0/16:0) => PG(16:0/16:0) + Phosphate; catalyst: Phosphatidylglycerophosphatase GEP4, mitochondrial (GEP4); EC 3.1.3.27
9. PG(16:0/16:0) + CDP-DG(15:1(11Z)/16:0) => Cytidine monophosphate + CL(14:1(9Z)/15:1(11Z)/15:1(11Z)/16:0) + Hydrogen Ion; catalyst: Cardiolipin synthase (CMP-forming) (CRD1); EC 2.7.8.41
10. CL(14:1(9Z)/15:1(11Z)/15:1(11Z)/16:0) => CL(14:1(9Z)/15:1(11Z)/15:1(11Z)/16:0) (the change is not specified)
11. CL(14:1(9Z)/15:1(11Z)/15:1(11Z)/16:0) => 1-MLCL(0:0/16:0/16:0/16:0); catalyst: lipase Cldp1 (CENPK1137D_3078)
12. 1-MLCL(0:0/16:0/16:0/16:0) => 2-MLCL(16:0/16:0/16:0/0:0)
13. 2-MLCL(16:0/16:0/16:0/0:0) => 2-MLCL(16:0/16:0/16:0/0:0) (the change is not specified)
14. 2-MLCL(16:0/16:0/16:0/0:0) => CL(14:1(9Z)/15:1(11Z)/15:1(11Z)/16:0); catalyst: transacylase Taz1p (CENPK1137D_1833)

## Proteins
Glycerol-3-phosphate O-acyltransferase 2 (GPT2, P36148); Glycerol-3-phosphate O-acyltransferase 1 (SCT1, P32784); acyl-CoA:lyso-phospholipid acyltransferase (ALE1, Q08548); Probable 1-acyl-sn-glycerol-3-phosphate acyltransferase (SLC1, P33333); Lipase 4 (TGL4, P36165); Lysophosphatidic acid:oleoyl-CoA acyltransferase 1 (LOA1, Q06508); Lipase 5 (TGL5, Q12043); CDP-diacylglycerol--glycerol-3-phosphate 3-phosphatidyltransferase (PGS1, P25578); Phosphatidate cytidylyltransferase, mitochondrial (TAM41, P53230); Phosphatidylglycerophosphatase GEP4, mitochondrial (GEP4, P38812); Protein UPS1, mitochondrial (UPS1, Q05776); Mitochondrial distribution and morphology protein 34 (MDM34, P53083); Phosphatidate cytidylyltransferase (CDS1, P38221); Mitochondrial distribution and morphology protein 35 (MDM35, O60200); Maintenance of mitochondrial morphology protein 1 (MMM1, P41800); Mitochondrial distribution and morphology protein 10 (MDM10, P18409); Mitochondrial distribution and morphology protein 12 (MDM12, Q92328); Cardiolipin synthase (CMP-forming) (CRD1, Q07560); lipase Cldp1 (CENPK1137D_3078, N1P9W4); transacylase Taz1p (CENPK1137D_1833, N1NWI7)

## Metabolites
(2E)-Hexadecenoyl-CoA; 1-MLCL(0:0/16:0/16:0/16:0); 1-palmitoylglycerol 3-phosphate; 2-MLCL(16:0/16:0/16:0/0:0); CDP-DG(14:1(9Z)/15:1(11Z)); CDP-DG(15:1(11Z)/16:0); CL(14:1(9Z)/15:1(11Z)/15:1(11Z)/16:0); Coenzyme A; Cytidine monophosphate; Cytidine triphosphate; Glycerol 3-phosphate; Glycerone phosphate; Hydrogen Ion; NADP; NADPH; PA(14:1(9Z)/15:1(11Z)); PG(16:0/16:0); PGP(16:0/16:0); Palmityl-CoA; Phosphate; Pyrophosphate; Water

## References
PMID 8196651, PMID 7961476, PMID 15210723, PMID 7476212, PMID 8789261, PMID 9169874, PMID 11544256, PMID 8196765, PMID 24374639, PMID 7608137, PMID 1332308, PMID 8972579, PMID 8203164